filtered-Reactions.tbl (DriesClose/Validation-PaRMMoSaHN), a genome-scale metabolic model of an organism or community that the file does not name: subsystems with one or two reactions (part 3 of 4)

scopoletin biosynthesis
- S-Adenosyl-L-methionine + Caffeoyl-CoA <-> H+ + S-Adenosyl-homocysteine + Feruloyl-CoA in the cytosol. S-Adenosyl-L-methionine:caffeoyl-CoA 3-O-methyltransferase (EC 2.1.1.104), encoded by EABAIN_09330.
- S-Adenosyl-L-methionine + 5-Hydroxyferuloyl-CoA <-> 2 H+ + S-Adenosyl-homocysteine + Sinapoyl-CoA in the cytosol. S-adenosyl-L-methionine:caffeoyl-CoA 3-O-methyltransferase (EC 2.1.1.104), encoded by EABAIN_09330.

phenylpropanoids methylation (ice plant)
- S-Adenosyl-L-methionine + Caffeoyl-CoA <-> H+ + S-Adenosyl-homocysteine + Feruloyl-CoA in the cytosol. S-Adenosyl-L-methionine:caffeoyl-CoA 3-O-methyltransferase (EC 2.1.1.104), encoded by EABAIN_09330.
- S-Adenosyl-L-methionine + 5-Hydroxyferuloyl-CoA <-> 2 H+ + S-Adenosyl-homocysteine + Sinapoyl-CoA in the cytosol. S-adenosyl-L-methionine:caffeoyl-CoA 3-O-methyltransferase (EC 2.1.1.104), encoded by EABAIN_09330.

ferrichrome A biosynthesis
- H2O + Acetyl-CoA + Acetoacetyl-CoA -> H+ + CoA + HMG-CoA in the cytosol. acetyl-CoA:acetoacetyl-CoA C-acetyltransferase (thioester-hydrolysing, carboxymethyl-forming) (EC 2.3.3.10, 4.1.3.5), encoded by EABAIN_08115.

methyl phomopsenoate biosynthesis
- Isopentenyldiphosphate + Geranyldiphosphate -> PPi + H+ + Farnesyldiphosphate in the cytosol. Geranyl-diphosphate:isopentenyl-diphosphate geranyltrans-transferase (EC 2.5.1.10), encoded by EABAIN_04610.
- Isopentenyldiphosphate + Farnesyldiphosphate -> PPi + H+ + Geranylgeranyl diphosphate in the cytosol. trans,trans-Farnesyl-diphosphate:isopentenyl-diphosphate farnesyltranstransferase (EC 2.5.1.29), encoded by EABAIN_04610.

Entner-Doudoroff shunt
- 6-Phospho-D-gluconate -> H2O + 2-Keto-3-deoxy-6-phosphogluconate in the cytosol. 6-Phospho-D-gluconate hydro-lyase(2-dehydro-3-deoxy-6-phospho-D-gluconate-forming) (EC 4.2.1.12), encoded by EABAIN_06470.
- 6-Phospho-D-gluconate -> H2O + 2-Dehydro-3-deoxy-D-galactonate 6-phosphate in the cytosol. 6-Phospho-D-gluconate hydro-lyase(2-dehydro-3-deoxy-6-phospho-D-gluconate-forming) (EC 4.2.1.12), encoded by EABAIN_06470.

geranylgeranyl diphosphate biosynthesis
- Isopentenyldiphosphate + Farnesyldiphosphate -> PPi + H+ + Geranylgeranyl diphosphate in the cytosol. trans,trans-Farnesyl-diphosphate:isopentenyl-diphosphate farnesyltranstransferase (EC 2.5.1.29), encoded by EABAIN_04610.

fusicoccin A biosynthesis
- Isopentenyldiphosphate + Farnesyldiphosphate -> PPi + H+ + Geranylgeranyl diphosphate in the cytosol. trans,trans-Farnesyl-diphosphate:isopentenyl-diphosphate farnesyltranstransferase (EC 2.5.1.29), encoded by EABAIN_04610.

plaunotol biosynthesis
- Isopentenyldiphosphate + Farnesyldiphosphate -> PPi + H+ + Geranylgeranyl diphosphate in the cytosol. trans,trans-Farnesyl-diphosphate:isopentenyl-diphosphate farnesyltranstransferase (EC 2.5.1.29), encoded by EABAIN_04610.

paspaline biosynthesis
- Isopentenyldiphosphate + Farnesyldiphosphate -> PPi + H+ + Geranylgeranyl diphosphate in the cytosol. trans,trans-Farnesyl-diphosphate:isopentenyl-diphosphate farnesyltranstransferase (EC 2.5.1.29), encoded by EABAIN_04610.

brassicicene C biosynthesis
- Isopentenyldiphosphate + Farnesyldiphosphate -> PPi + H+ + Geranylgeranyl diphosphate in the cytosol. trans,trans-Farnesyl-diphosphate:isopentenyl-diphosphate farnesyltranstransferase (EC 2.5.1.29), encoded by EABAIN_04610.

ophiobolin F biosynthesis
- Isopentenyldiphosphate + Farnesyldiphosphate -> PPi + H+ + Geranylgeranyl diphosphate in the cytosol. trans,trans-Farnesyl-diphosphate:isopentenyl-diphosphate farnesyltranstransferase (EC 2.5.1.29), encoded by EABAIN_04610.

fructose degradation
- ATP + D-fructose-1-phosphate -> H+ + ADP + D-fructose-1,6-bisphosphate in the cytosol. ATP:D-fructose-1-phosphate 6-phosphotransferase (EC 2.7.1.56), encoded by EABAIN_05465 or EABAIN_12520.
- ATP + D-Tagatose 6-phosphate -> H+ + ADP + D-Tagatose 1,6-biphosphate in the cytosol. ATP:D-tagatose-6-phosphate 1-phosphotransferase (EC 2.7.1.11), encoded by EABAIN_05465 or EABAIN_07175 or EABAIN_12520.

mevalonate degradation
- 2 H+ + 2 NADH + HMG-CoA -> 2 NAD + CoA + Mevalonic acid in the cytosol. (R)-Mevalonate:NAD+ oxidoreductase (CoA-acetylating) (EC 1.1.1.88), encoded by EABAIN_08105.

N-acetylneuraminate and N-acetylmannosamine degradation I
- N-Acetyl-D-glucosamine 6-phosphate <-> N-Acetylmannosamine 6-phosphate in the cytosol. N-Acetyl-D-glucosamine 6-phosphate 2-epimerase (EC 5.1.3.9), encoded by EABAIN_06275.
- N-Acyl-D-mannosamine 6-phosphate <-> N-Acyl-D-glucosamine 6-phosphate in the cytosol. N-Acyl-D-glucosamine 6-phosphate 2-epimerase (EC 5.1.3.9), encoded by EABAIN_06275.

base-degraded thiamine salvage
- H2O + Thiamin -> H+ + Toxopyrimidine + 4-Methyl-5--2-hydroxyethyl-thiazole in the cytosol. Thiamin hydrolase (EC 3.5.99.2), encoded by EABAIN_09705.

flavonoid biosynthesis
- ATP + CoA + Ferulate -> PPi + H+ + AMP + Feruloyl-CoA in the cytosol. Ferulate:CoA ligase (AMP-forming) (EC 6.2.1.34), no gene assigned.

xanthohumol biosynthesis
- ATP + CoA + Ferulate -> PPi + H+ + AMP + Feruloyl-CoA in the cytosol. Ferulate:CoA ligase (AMP-forming) (EC 6.2.1.34), no gene assigned.

chlorogenic acid biosynthesis II
- ATP + CoA + Ferulate -> PPi + H+ + AMP + Feruloyl-CoA in the cytosol. Ferulate:CoA ligase (AMP-forming) (EC 6.2.1.34), no gene assigned.

phaselate biosynthesis
- ATP + CoA + Ferulate -> PPi + H+ + AMP + Feruloyl-CoA in the cytosol. Ferulate:CoA ligase (AMP-forming) (EC 6.2.1.34), no gene assigned.

ferulate degradation
- ATP + CoA + Ferulate -> PPi + H+ + AMP + Feruloyl-CoA in the cytosol. Ferulate:CoA ligase (AMP-forming) (EC 6.2.1.34), no gene assigned.

caffeoylglucarate biosynthesis
- ATP + CoA + Ferulate -> PPi + H+ + AMP + Feruloyl-CoA in the cytosol. Ferulate:CoA ligase (AMP-forming) (EC 6.2.1.34), no gene assigned.

6-gingerol analog biosynthesis (engineered)
- ATP + CoA + Ferulate -> PPi + H+ + AMP + Feruloyl-CoA in the cytosol. Ferulate:CoA ligase (AMP-forming) (EC 6.2.1.34), no gene assigned.

umbelliferone biosynthesis
- ATP + CoA + Ferulate -> PPi + H+ + AMP + Feruloyl-CoA in the cytosol. Ferulate:CoA ligase (AMP-forming) (EC 6.2.1.34), no gene assigned.

4-coumarate degradation (anaerobic)
- ATP + CoA + Ferulate -> PPi + H+ + AMP + Feruloyl-CoA in the cytosol. Ferulate:CoA ligase (AMP-forming) (EC 6.2.1.34), no gene assigned.

naringenin biosynthesis (engineered)
- ATP + CoA + Ferulate -> PPi + H+ + AMP + Feruloyl-CoA in the cytosol. Ferulate:CoA ligase (AMP-forming) (EC 6.2.1.34), no gene assigned.

hydroxycinnamate sugar acid ester biosynthesis
- ATP + CoA + Ferulate -> PPi + H+ + AMP + Feruloyl-CoA in the cytosol. Ferulate:CoA ligase (AMP-forming) (EC 6.2.1.34), no gene assigned.

Amaryllidacea alkaloids biosynthesis
- ATP + CoA + Ferulate -> PPi + H+ + AMP + Feruloyl-CoA in the cytosol. Ferulate:CoA ligase (AMP-forming) (EC 6.2.1.34), no gene assigned.

flavonoid di-C-glucosylation
- ATP + CoA + Ferulate -> PPi + H+ + AMP + Feruloyl-CoA in the cytosol. Ferulate:CoA ligase (AMP-forming) (EC 6.2.1.34), no gene assigned.

4-coumarate degradation (aerobic)
- ATP + CoA + Ferulate -> PPi + H+ + AMP + Feruloyl-CoA in the cytosol. Ferulate:CoA ligase (AMP-forming) (EC 6.2.1.34), no gene assigned.

trans-caffeate degradation (aerobic)
- ATP + CoA + Ferulate -> PPi + H+ + AMP + Feruloyl-CoA in the cytosol. Ferulate:CoA ligase (AMP-forming) (EC 6.2.1.34), no gene assigned.

L-lysine degradation III
- 2-Oxoglutarate + 5-Aminopentanoate <-> L-Glutamate + 5-Oxopentanoate in the cytosol. 5-Aminopentanoate:2-oxoglutarate aminotransferase (EC 2.6.1.48), encoded by EABAIN_04320.

L-lysine degradation IV
- 2-Oxoglutarate + 5-Aminopentanoate <-> L-Glutamate + 5-Oxopentanoate in the cytosol. 5-Aminopentanoate:2-oxoglutarate aminotransferase (EC 2.6.1.48), encoded by EABAIN_04320.

dTDP-D-forosamine biosynthesis
- Glucose-1-phosphate + TTP <-> PPi + dTDPglucose in the cytosol. dTTP:alpha-D-glucose-1-phosphate thymidylyltransferase (EC 2.7.7.24), encoded by EABAIN_01160.
- dTDPglucose -> H2O + dTDP-4-oxo-6-deoxy-D-glucose in the cytosol. dTDPglucose 4,6-hydro-lyase (EC 4.2.1.46), encoded by EABAIN_01180.

dTDP-D-desosamine biosynthesis
- Glucose-1-phosphate + TTP <-> PPi + dTDPglucose in the cytosol. dTTP:alpha-D-glucose-1-phosphate thymidylyltransferase (EC 2.7.7.24), encoded by EABAIN_01160.
- dTDPglucose -> H2O + dTDP-4-oxo-6-deoxy-D-glucose in the cytosol. dTDPglucose 4,6-hydro-lyase (EC 4.2.1.46), encoded by EABAIN_01180.

dTDP-3-acetamido-alpha-D-fucose biosynthesis
- Glucose-1-phosphate + TTP <-> PPi + dTDPglucose in the cytosol. dTTP:alpha-D-glucose-1-phosphate thymidylyltransferase (EC 2.7.7.24), encoded by EABAIN_01160.
- dTDPglucose -> H2O + dTDP-4-oxo-6-deoxy-D-glucose in the cytosol. dTDPglucose 4,6-hydro-lyase (EC 4.2.1.46), encoded by EABAIN_01180.

dTDP-D-olivose, dTDP-D-oliose and dTDP-D-mycarose biosynthesis
- Glucose-1-phosphate + TTP <-> PPi + dTDPglucose in the cytosol. dTTP:alpha-D-glucose-1-phosphate thymidylyltransferase (EC 2.7.7.24), encoded by EABAIN_01160.
- dTDPglucose -> H2O + dTDP-4-oxo-6-deoxy-D-glucose in the cytosol. dTDPglucose 4,6-hydro-lyase (EC 4.2.1.46), encoded by EABAIN_01180.

dTDP-L-olivose biosynthesis
- Glucose-1-phosphate + TTP <-> PPi + dTDPglucose in the cytosol. dTTP:alpha-D-glucose-1-phosphate thymidylyltransferase (EC 2.7.7.24), encoded by EABAIN_01160.
- dTDPglucose -> H2O + dTDP-4-oxo-6-deoxy-D-glucose in the cytosol. dTDPglucose 4,6-hydro-lyase (EC 4.2.1.46), encoded by EABAIN_01180.

dTDP-L-mycarose biosynthesis
- Glucose-1-phosphate + TTP <-> PPi + dTDPglucose in the cytosol. dTTP:alpha-D-glucose-1-phosphate thymidylyltransferase (EC 2.7.7.24), encoded by EABAIN_01160.
- dTDPglucose -> H2O + dTDP-4-oxo-6-deoxy-D-glucose in the cytosol. dTDPglucose 4,6-hydro-lyase (EC 4.2.1.46), encoded by EABAIN_01180.

dTDP-L-megosamine biosynthesis
- Glucose-1-phosphate + TTP <-> PPi + dTDPglucose in the cytosol. dTTP:alpha-D-glucose-1-phosphate thymidylyltransferase (EC 2.7.7.24), encoded by EABAIN_01160.
- dTDPglucose -> H2O + dTDP-4-oxo-6-deoxy-D-glucose in the cytosol. dTDPglucose 4,6-hydro-lyase (EC 4.2.1.46), encoded by EABAIN_01180.

dTDP-4-O-demethyl-beta-L-noviose biosynthesis
- Glucose-1-phosphate + TTP <-> PPi + dTDPglucose in the cytosol. dTTP:alpha-D-glucose-1-phosphate thymidylyltransferase (EC 2.7.7.24), encoded by EABAIN_01160.
- dTDPglucose -> H2O + dTDP-4-oxo-6-deoxy-D-glucose in the cytosol. dTDPglucose 4,6-hydro-lyase (EC 4.2.1.46), encoded by EABAIN_01180.

dTDP-D-beta-fucofuranose biosynthesis
- Glucose-1-phosphate + TTP <-> PPi + dTDPglucose in the cytosol. dTTP:alpha-D-glucose-1-phosphate thymidylyltransferase (EC 2.7.7.24), encoded by EABAIN_01160.
- dTDPglucose -> H2O + dTDP-4-oxo-6-deoxy-D-glucose in the cytosol. dTDPglucose 4,6-hydro-lyase (EC 4.2.1.46), encoded by EABAIN_01180.

dTDP-N-acetylthomosamine biosynthesis
- Glucose-1-phosphate + TTP <-> PPi + dTDPglucose in the cytosol. dTTP:alpha-D-glucose-1-phosphate thymidylyltransferase (EC 2.7.7.24), encoded by EABAIN_01160.
- dTDPglucose -> H2O + dTDP-4-oxo-6-deoxy-D-glucose in the cytosol. dTDPglucose 4,6-hydro-lyase (EC 4.2.1.46), encoded by EABAIN_01180.

dTDP-N-acetylviosamine biosynthesis
- Glucose-1-phosphate + TTP <-> PPi + dTDPglucose in the cytosol. dTTP:alpha-D-glucose-1-phosphate thymidylyltransferase (EC 2.7.7.24), encoded by EABAIN_01160.
- dTDPglucose -> H2O + dTDP-4-oxo-6-deoxy-D-glucose in the cytosol. dTDPglucose 4,6-hydro-lyase (EC 4.2.1.46), encoded by EABAIN_01180.

dTDP-3-acetamido-3,6-dideoxy-alpha-D-glucose biosynthesis
- Glucose-1-phosphate + TTP <-> PPi + dTDPglucose in the cytosol. dTTP:alpha-D-glucose-1-phosphate thymidylyltransferase (EC 2.7.7.24), encoded by EABAIN_01160.
- dTDPglucose -> H2O + dTDP-4-oxo-6-deoxy-D-glucose in the cytosol. dTDPglucose 4,6-hydro-lyase (EC 4.2.1.46), encoded by EABAIN_01180.

dTDP-6-deoxy-alpha-D-allose biosynthesis
- Glucose-1-phosphate + TTP <-> PPi + dTDPglucose in the cytosol. dTTP:alpha-D-glucose-1-phosphate thymidylyltransferase (EC 2.7.7.24), encoded by EABAIN_01160.
- dTDPglucose -> H2O + dTDP-4-oxo-6-deoxy-D-glucose in the cytosol. dTDPglucose 4,6-hydro-lyase (EC 4.2.1.46), encoded by EABAIN_01180.

dTDP-alpha-D-mycaminose biosynthesis
- Glucose-1-phosphate + TTP <-> PPi + dTDPglucose in the cytosol. dTTP:alpha-D-glucose-1-phosphate thymidylyltransferase (EC 2.7.7.24), encoded by EABAIN_01160.
- dTDPglucose -> H2O + dTDP-4-oxo-6-deoxy-D-glucose in the cytosol. dTDPglucose 4,6-hydro-lyase (EC 4.2.1.46), encoded by EABAIN_01180.

dTDP-beta-L-4-epi-vancosamine biosynthesis
- Glucose-1-phosphate + TTP <-> PPi + dTDPglucose in the cytosol. dTTP:alpha-D-glucose-1-phosphate thymidylyltransferase (EC 2.7.7.24), encoded by EABAIN_01160.
- dTDPglucose -> H2O + dTDP-4-oxo-6-deoxy-D-glucose in the cytosol. dTDPglucose 4,6-hydro-lyase (EC 4.2.1.46), encoded by EABAIN_01180.

dTDP-beta-L-digitoxose biosynthesis
- Glucose-1-phosphate + TTP <-> PPi + dTDPglucose in the cytosol. dTTP:alpha-D-glucose-1-phosphate thymidylyltransferase (EC 2.7.7.24), encoded by EABAIN_01160.
- dTDPglucose -> H2O + dTDP-4-oxo-6-deoxy-D-glucose in the cytosol. dTDPglucose 4,6-hydro-lyase (EC 4.2.1.46), encoded by EABAIN_01180.

dTDP-D-ravidosamine and dTDP-4-acetyl-D-ravidosamine biosynthesis
- Glucose-1-phosphate + TTP <-> PPi + dTDPglucose in the cytosol. dTTP:alpha-D-glucose-1-phosphate thymidylyltransferase (EC 2.7.7.24), encoded by EABAIN_01160.
- dTDPglucose -> H2O + dTDP-4-oxo-6-deoxy-D-glucose in the cytosol. dTDPglucose 4,6-hydro-lyase (EC 4.2.1.46), encoded by EABAIN_01180.

dTDP-L-daunosamine biosynthesis
- Glucose-1-phosphate + TTP <-> PPi + dTDPglucose in the cytosol. dTTP:alpha-D-glucose-1-phosphate thymidylyltransferase (EC 2.7.7.24), encoded by EABAIN_01160.
- dTDPglucose -> H2O + dTDP-4-oxo-6-deoxy-D-glucose in the cytosol. dTDPglucose 4,6-hydro-lyase (EC 4.2.1.46), encoded by EABAIN_01180.

dTDP-sibirosamine biosynthesis
- Glucose-1-phosphate + TTP <-> PPi + dTDPglucose in the cytosol. dTTP:alpha-D-glucose-1-phosphate thymidylyltransferase (EC 2.7.7.24), encoded by EABAIN_01160.
- dTDPglucose -> H2O + dTDP-4-oxo-6-deoxy-D-glucose in the cytosol. dTDPglucose 4,6-hydro-lyase (EC 4.2.1.46), encoded by EABAIN_01180.

(S,S)-butanediol degradation
- NAD + (S,S)-2,3-Butanediol <-> H+ + NADH + ACTN in the cytosol. (S,S)-Butane-2,3-diol:NAD+ oxidoreductase (EC 1.1.1.76), encoded by EABAIN_05235.

(S,S)-butanediol biosynthesis
- NAD + (S,S)-2,3-Butanediol <-> H+ + NADH + ACTN in the cytosol. (S,S)-Butane-2,3-diol:NAD+ oxidoreductase (EC 1.1.1.76), encoded by EABAIN_05235.

glycerol degradation III
- H+ + NADH + Propanal <-> NAD + Optal in the cytosol. Propane-1,3-diol:NAD+ 1-oxidoreductase (EC 1.1.1.1), encoded by EABAIN_11850.
- NAD + 1,3-Propanediol <-> H+ + NADH + 3-Hydroxypropanal in the cytosol. propane-1,3-diol:NAD+ 1-oxidoreductase (EC 1.1.1.202), encoded by EABAIN_11850.

heme degradation I
- NAD + Bilirubin <-> H+ + NADH + Biliverdin in the cytosol. Bilirubin:NAD+ oxidoreductase (EC 1.3.1.24), encoded by EABAIN_05935.
- NADP + Bilirubin <-> H+ + NADPH + Biliverdin in the cytosol. Bilirubin:NADP+ oxidoreductase (EC 1.3.1.24), encoded by EABAIN_05935.

D-xylose degradation III
- D-Xylonate -> H2O + 2-Dehydro-3-deoxy-D-xylonate in the cytosol. D-Xylonate hydro-lyase (EC 4.2.1.82), encoded by EABAIN_06470.

D-xylose degradation IV
- D-Xylonate -> H2O + 2-Dehydro-3-deoxy-D-xylonate in the cytosol. D-Xylonate hydro-lyase (EC 4.2.1.82), encoded by EABAIN_06470.

D-xylose degradation V
- D-Xylonate -> H2O + 2-Dehydro-3-deoxy-D-xylonate in the cytosol. D-Xylonate hydro-lyase (EC 4.2.1.82), encoded by EABAIN_06470.

D-xylose degradation VI
- D-Xylonate -> H2O + 2-Dehydro-3-deoxy-D-xylonate in the cytosol. D-Xylonate hydro-lyase (EC 4.2.1.82), encoded by EABAIN_06470.

sphingosine and sphingosine-1-phosphate metabolism
- H+ + NADPH + 2-trans-Hexadecenal -> NADP + Hexadecanal in the cytosol. hexadecanal:NADP+ delta2-oxidoreductase (EC 1.3.1.27), encoded by EABAIN_05445 or EABAIN_11760.

phosphopantothenate biosynthesis III (archaebacteria)
- NADP + Pantoate <-> H+ + NADPH + 2-Dehydropantoate in the cytosol. (R)-Pantoate:NADP+ 2-oxidoreductase (EC 1.1.1.169), encoded by EABAIN_07120.

L-arabinose degradation III
- L-Arabinonate -> H2O + 2-Dehydro-3-deoxy-L-pentonate in the cytosol. L-Arabinonate hydro-lyase (EC 4.2.1.25), encoded by EABAIN_06470.

L-arabinose degradation IV
- L-Arabinonate -> H2O + 2-Dehydro-3-deoxy-L-pentonate in the cytosol. L-Arabinonate hydro-lyase (EC 4.2.1.25), encoded by EABAIN_06470.

L-arabinose degradation V
- L-Arabinonate -> H2O + 2-Dehydro-3-deoxy-L-pentonate in the cytosol. L-Arabinonate hydro-lyase (EC 4.2.1.25), encoded by EABAIN_06470.

menthol biosynthesis
- NADP + (+)-Neomenthol <-> H+ + NADPH + l-Menthone in the cytosol. (+)-neomenthol:NADP+ oxidoreductase (EC 1.1.1.208), encoded by EABAIN_00595.

L-tryptophan degradation X (mammalian, via tryptamine)
- NADP + Tryptophol <-> H+ + NADPH + Indoleacetaldehyde in the cytosol. indole-3-ethanol:NADP+ oxidoreductase (EC 1.1.1.2), encoded by EABAIN_11850.

phenylmercury acetate degradation
- H+ + NADPH + Hg2+ -> NADP + Hg in the cytosol. Hg:NADP+ oxidoreductase (EC 1.16.1.1), encoded by EABAIN_00225 or EABAIN_04530 or EABAIN_11385.

L-ascorbate biosynthesis III
- H+ + FAD + Sorbitol -> L-Sorbose + FADH2 in the cytosol. D-Sorbitol:(acceptor) 1-oxidoreductase (EC 1.1.99.21), encoded by EABAIN_05235.

2-keto-L-gulonate biosynthesis
- H+ + FAD + Sorbitol -> L-Sorbose + FADH2 in the cytosol. D-Sorbitol:(acceptor) 1-oxidoreductase (EC 1.1.99.21), encoded by EABAIN_05235.

D-altritol and galactitol degradation
- NAD + Dulcose <-> H+ + NADH + D-Tagatose in the cytosol. Galactitol:NAD+ 2-oxidoreductase (EC 1.1.1.16), encoded by EABAIN_05235.

(R,R)-butanediol degradation
- NAD + BDOH <-> H+ + NADH + ACTN in the cytosol. (R,R)-Butane-2,3-diol:NAD+ oxidoreductase (EC 1.1.1.4, 1.1.1.74), encoded by EABAIN_05230.

(R,R)-butanediol biosynthesis
- NAD + BDOH <-> H+ + NADH + ACTN in the cytosol. (R,R)-Butane-2,3-diol:NAD+ oxidoreductase (EC 1.1.1.4, 1.1.1.74), encoded by EABAIN_05230.

5-hydroxymethylfurfural degradation
- ATP + CoA + 2-Furoate -> PPi + AMP + 2-Furoyl-CoA in the cytosol. 2-Furoate:CoA ligase (AMP-forming) (EC 6.2.1.31), encoded by EABAIN_03965.

furfural degradation
- ATP + CoA + 2-Furoate -> PPi + AMP + 2-Furoyl-CoA in the cytosol. 2-Furoate:CoA ligase (AMP-forming) (EC 6.2.1.31), encoded by EABAIN_03965.

coenzyme A biosynthesis III (archaea)
- H+ + (R)-4'-Phosphopantothenoyl-L-cysteine -> CO2 + Phosphopantetheine in the cytosol. N-[(R)-4'-Phosphopantothenoyl]-L-cysteine carboxy-lyase (EC 4.1.1.36), encoded by EABAIN_02790.
- ATP + Phosphopantetheine <-> PPi + Dephospho-CoA in the cytosol. ATP:pantetheine-4'-phosphate adenylyltransferase (EC 2.7.7.3), encoded by EABAIN_11880.

gallate biosynthesis
- 5-Dehydroquinate -> H2O + 3-Dehydroshikimate in the cytosol. 3-Dehydroquinate hydro-lyase (EC 4.2.1.10), encoded by EABAIN_08860.

quinate degradation I
- 5-Dehydroquinate -> H2O + 3-Dehydroshikimate in the cytosol. 3-Dehydroquinate hydro-lyase (EC 4.2.1.10), encoded by EABAIN_08860.

beta-pyrazole-1-ylalanine biosynthesis
- O-Acetyl-L-serine + Pyrazole -> H+ + Acetate + beta-Pyrazol-1-ylalanine in the cytosol. O3-acetyl-L-serine:pyrazole 1-(2-amino-2-carboxyethyl)transferase (EC 2.5.1.51), encoded by EABAIN_02550 or EABAIN_04235.

L-arginine degradation IX (arginine:pyruvate transaminase pathway)
- Pyruvate + L-Arginine <-> L-Alanine + 2-Oxo-5-guanidinopentanoate in the cytosol. L-arginine:pyruvate aminotransferase (EC 2.6.1.84), encoded by EABAIN_00200 or EABAIN_10010.
- H+ + 2-Oxo-5-guanidinopentanoate -> CO2 + 4-Guanidinobutanal in the cytosol. 2-oxo-5-Guanidinopentanoate carboxy-lyase (EC 4.1.1.75), encoded by EABAIN_06315 or EABAIN_06475 or EABAIN_11345.

L-arginine degradation VIII (arginine oxidase pathway)
- H+ + 2-Oxo-5-guanidinopentanoate -> CO2 + 4-Guanidinobutanal in the cytosol. 2-oxo-5-Guanidinopentanoate carboxy-lyase (EC 4.1.1.75), encoded by EABAIN_06315 or EABAIN_06475 or EABAIN_11345.

L-arginine degradation XII
- H+ + 2-Oxo-5-guanidinopentanoate -> CO2 + 4-Guanidinobutanal in the cytosol. 2-oxo-5-Guanidinopentanoate carboxy-lyase (EC 4.1.1.75), encoded by EABAIN_06315 or EABAIN_06475 or EABAIN_11345.

D-arabinose degradation I
- ATP + L-Fuculose -> H+ + ADP + L-Fuculose1-phosphate in the cytosol. ATP:L-fuculose 1-phosphotransferase (EC 2.7.1.51), encoded by EABAIN_07750.

fucose degradation
- ATP + L-Fuculose -> H+ + ADP + L-Fuculose1-phosphate in the cytosol. ATP:L-fuculose 1-phosphotransferase (EC 2.7.1.51), encoded by EABAIN_07750.

protocatechuate degradation II (ortho-cleavage pathway)
- 4-Carboxymuconolactone <-> H+ + 3-Carboxy-cis,cis-muconate in the cytosol. 2-Carboxy-2,5-dihydro-5-oxofuran-2-acetate lyase (decyclizing) (EC 5.5.1.2), encoded by EABAIN_08855.

phytate degradation I
- H2O + Phytate -> Phosphate + H+ + Inositol 1,2,3,5,6-pentakisphosphate in the cytosol. myo-inositol-hexakisphosphate 4-phosphohydrolase (EC 3.1.3.62, 3.1.3.26), encoded by EABAIN_01940 or EABAIN_01945 or EABAIN_02545.
- H2O + Phytate -> Phosphate + 6 H+ + (1R,2R,3S,4R,5S,6S)-6-hydroxycyclohexane-1,2,3,4,5-pentayl pentakis(phosphate) in the cytosol. myo-inositol-hexakisphosphate 4-phosphohydrolase (EC 3.1.3.62, 3.1.3.26), encoded by EABAIN_01940 or EABAIN_01945 or EABAIN_02545.

nylon-6 oligomer degradation
- H2O + 1,8-Diazacyclotetradecane-2,9-dione <-> N-(6-Aminohexanoyl)-6-aminohexanoate in the cytosol. 1,8-Diazacyclotetradecane-2,9-dione lactamhydrolase (EC 3.5.2.12), encoded by EABAIN_01010.

hydroxymethylpyrimidine salvage
- ATP + Toxopyrimidine -> H+ + ADP + 4-Amino-5-phosphomethyl-2-methylpyrimidine in the cytosol. ATP:4-amino-5-hydroxymethyl-2-methylpyrimidine 5-phosphotransferase (EC 2.7.1.49), encoded by EABAIN_06795.
- H+ + ATP + 4-Amino-5-phosphomethyl-2-methylpyrimidine <-> ADP + 4-Amino-2-methyl-5-diphosphomethylpyrimidine in the cytosol. ATP:4-amino-2-methyl-5-phosphomethylpyrimidine phosphotransferase (EC 2.7.4.7), encoded by EABAIN_06795.

6-hydroxymethyl-dihydropterin diphosphate biosynthesis II (Methanocaldococcus)
- ATP + 6-hydroxymethyl dihydropterin -> H+ + AMP + 2-Amino-4-hydroxy-6-hydroxymethyl-7-8-dihydropteridinediphosphate in the cytosol. ATP:2-amino-4-hydroxy-6-hydroxymethyl-7,8-dihydropteridine 6'-pyrophosphotransferase (EC 2.7.6.3), encoded by EABAIN_06155.
- ATP + 2-amino-6-[1-hydroxyethyl]-7-methyl-7,8-dihydropterin -> 2 H+ + AMP + [1-(2-amino-7-methyl-4-oxo-7,8-dihydro-3H-pteridin-6-yl)]ethyl diphosphate in the cytosol. 2-amino-4-hydroxy-6-hydroxymethyldihydropteridine diphosphokinase (EC 2.7.6.3), encoded by EABAIN_06155.

6-hydroxymethyl-dihydropterin diphosphate biosynthesis V (Pyrococcus)
- ATP + 6-hydroxymethyl dihydropterin -> H+ + AMP + 2-Amino-4-hydroxy-6-hydroxymethyl-7-8-dihydropteridinediphosphate in the cytosol. ATP:2-amino-4-hydroxy-6-hydroxymethyl-7,8-dihydropteridine 6'-pyrophosphotransferase (EC 2.7.6.3), encoded by EABAIN_06155.
- ATP + 2-amino-6-[1-hydroxyethyl]-7-methyl-7,8-dihydropterin -> 2 H+ + AMP + [1-(2-amino-7-methyl-4-oxo-7,8-dihydro-3H-pteridin-6-yl)]ethyl diphosphate in the cytosol. 2-amino-4-hydroxy-6-hydroxymethyldihydropteridine diphosphokinase (EC 2.7.6.3), encoded by EABAIN_06155.

morphine biosynthesis
- NAD + Morphine <-> H+ + NADH + Morphinone in the cytosol. morphine:NAD+ 6-oxidoreductase (EC 1.1.1.218), encoded by EABAIN_01540 or EABAIN_01890 or EABAIN_06590 or EABAIN_10490.
- NADP + Morphine <-> H+ + NADPH + Morphinone in the cytosol. morphine:NAD(P)+ 6-oxidoreductase (EC 1.1.1.218), encoded by EABAIN_01540 or EABAIN_01890 or EABAIN_06590 or EABAIN_10490.

2,5-xylenol and 3,5-xylenol degradation
- D-Citramalate <-> H2O + Citraconate in the cytosol. (R)-2-Methylmalate hydro-lyase (EC 4.2.1.35), encoded by EABAIN_06455 and (EABAIN_06460 or EABAIN_06465).

L-rhamnose degradation II
- NAD + L-Rhamnofuranose <-> H+ + NADH + L-Rhamno-1,4-lactone in the cytosol. L-Rhamnofuranose:NAD+ 1-oxidoreductase (EC 1.1.1.173), encoded by EABAIN_04195.
- NAD + L-Fucose <-> H+ + NADH + L-Fucono-1,5-lactone in the cytosol. L-fucose:NAD+ 1-oxidoreductase (EC 1.1.1.173), encoded by EABAIN_04195.

L-rhamnose degradation III
- NAD + L-Rhamnofuranose <-> H+ + NADH + L-Rhamno-1,4-lactone in the cytosol. L-Rhamnofuranose:NAD+ 1-oxidoreductase (EC 1.1.1.173), encoded by EABAIN_04195.
- NAD + L-Fucose <-> H+ + NADH + L-Fucono-1,5-lactone in the cytosol. L-fucose:NAD+ 1-oxidoreductase (EC 1.1.1.173), encoded by EABAIN_04195.

mimosine biosynthesis
- O-Acetyl-L-serine + 3,4-Dihydroxypyridine <-> 2 H+ + Acetate + 3-(3,4-Dihydroxypyridin-1-yl)-L-alanine in the cytosol. O3-Acetyl-L-serine acetate-lyase (adding 3,4-dihydroxypyridin-1-yl) (EC 2.5.1.52), encoded by EABAIN_02550 or EABAIN_04235.

L-cysteine biosynthesis IX (Trichomonas vaginalis)
- 2-Oxoglutarate + phosphoserine <-> L-Glutamate + 3-Phosphonooxypyruvate in the cytosol. 3-Phosphoserine:2-oxoglutarate aminotransferase (EC 2.6.1.52), encoded by EABAIN_03090.
- 2-Oxoglutarate + 4-(Phosphonooxy)-threonine <-> L-Glutamate + 2-Oxo-3-hydroxy-4-phosphobutanoate in the cytosol. O-Phospho-4-hydroxy-L-threonine:2-oxoglutarate aminotransferase (EC 2.6.1.52), encoded by EABAIN_03090.

L-arginine degradation II (AST pathway)
- 2-Oxoglutarate + N2-Succinyl-L-ornithine <-> L-Glutamate + N-Succinyl-L-glutamate 5-semialdehyde in the cytosol. N2-succinyl-L-ornithine:2-oxoglutarate 5-aminotransferase (EC 2.6.1.81), encoded by EABAIN_04320.

phytosterol biosynthesis (plants)
- S-Adenosyl-L-methionine + Zymosterol -> H+ + S-Adenosyl-homocysteine + Fecosterol in the cytosol. S-Adenosyl-L-methionine:zymosterol C-methyltransferase (EC 2.1.1.41), encoded by EABAIN_10635.
- S-Adenosyl-L-methionine + Cycloartenol -> H+ + S-Adenosyl-homocysteine + 24-Methylenecycloartanol in the cytosol. rxn07312 (EC 2.1.1.41), encoded by EABAIN_10635.

24-epi-campesterol, fucosterol, and clionasterol biosynthesis (diatoms)
- S-Adenosyl-L-methionine + Zymosterol -> H+ + S-Adenosyl-homocysteine + Fecosterol in the cytosol. S-Adenosyl-L-methionine:zymosterol C-methyltransferase (EC 2.1.1.41), encoded by EABAIN_10635.
- S-Adenosyl-L-methionine + Cycloartenol -> H+ + S-Adenosyl-homocysteine + 24-Methylenecycloartanol in the cytosol. rxn07312 (EC 2.1.1.41), encoded by EABAIN_10635.

ergosterol biosynthesis I
- S-Adenosyl-L-methionine + Zymosterol -> H+ + S-Adenosyl-homocysteine + Fecosterol in the cytosol. S-Adenosyl-L-methionine:zymosterol C-methyltransferase (EC 2.1.1.41), encoded by EABAIN_10635.
- S-Adenosyl-L-methionine + Cycloartenol -> H+ + S-Adenosyl-homocysteine + 24-Methylenecycloartanol in the cytosol. rxn07312 (EC 2.1.1.41), encoded by EABAIN_10635.

4-amino-2-methyl-5-diphosphomethylpyrimidine biosynthesis
- H+ + ATP + 4-Amino-5-phosphomethyl-2-methylpyrimidine <-> ADP + 4-Amino-2-methyl-5-diphosphomethylpyrimidine in the cytosol. ATP:4-amino-2-methyl-5-phosphomethylpyrimidine phosphotransferase (EC 2.7.4.7), encoded by EABAIN_06795.

leukotriene biosynthesis
- H2O + LTD4 <-> Glycine + LTE4 in the cytosol. rxn03427 (EC 3.4.13.19), encoded by EABAIN_01455 or EABAIN_08030.

gliotoxin biosynthesis
- H2O + LTD4 <-> Glycine + LTE4 in the cytosol. rxn03427 (EC 3.4.13.19), encoded by EABAIN_01455 or EABAIN_08030.

peptido-conjugates in tissue regeneration biosynthesis
- H2O + LTD4 <-> Glycine + LTE4 in the cytosol. rxn03427 (EC 3.4.13.19), encoded by EABAIN_01455 or EABAIN_08030.

arachidonate metabolites biosynthesis
- H2O + LTD4 <-> Glycine + LTE4 in the cytosol. rxn03427 (EC 3.4.13.19), encoded by EABAIN_01455 or EABAIN_08030.

adenosylcobinamide-GDP biosynthesis from cobyrinate a,c-diamide
- 4 H2O + 4 ATP + 4 L-Glutamine + Adenosyl cobyrinate diamide -> 4 Phosphate + 4 H+ + 4 ADP + 4 L-Glutamate + Adenosylcobyric acid in the cytosol. adenosylcobyric acid synthase (glutamine-hydrolysing) (EC 6.3.5.10), encoded by EABAIN_05915.

4-toluenesulfonate degradation I
- H2O + NAD + 4-Sulfobenzaldehyde <-> 2 H+ + NADH + 4-Sulfobenzoate in the cytosol. 4-formylbenzenesulfonate:NAD+ oxidoreductase (EC 1.2.1.62), encoded by EABAIN_05235.

cyclohexanol degradation
- NAD + 6-Hydroxyhexanoate <-> H+ + NADH + 6-Oxohexanoate in the cytosol. 6-Hydroxyhexanoate:NAD oxidoreductase (EC 1.1.1.258), encoded by EABAIN_09850.

formaldehyde oxidation III (mycothiol-dependent)
- NAD + Formaldehyde + Mycothiol <-> H+ + NADH + S-Formylmycothiol in the cytosol. formaldehyde:NAD+ oxidoreductase (mycothiol-formylating) (EC 1.1.1.306, 1.2.1.66), no gene assigned.
- NAD + (1S,2R,3R,4S,5S,6R)-2,3,4,5,6-pentahydroxycyclohexyl 2-{[N-acetyl-S-(hydroxymethyl)-L-cysteinyl]amino}-2-deoxy-alpha-D-glucopyranoside <-> H+ + NADH + S-Formylmycothiol in the cytosol. S-(hydroxymethyl)mycothiol:NAD+ oxidoreductase (EC 1.1.1.306, 1.2.1.66), no gene assigned.

formaldehyde oxidation V (bacillithiol-dependent)
- NAD + Formaldehyde + Mycothiol <-> H+ + NADH + S-Formylmycothiol in the cytosol. formaldehyde:NAD+ oxidoreductase (mycothiol-formylating) (EC 1.1.1.306, 1.2.1.66), no gene assigned.
- NAD + (1S,2R,3R,4S,5S,6R)-2,3,4,5,6-pentahydroxycyclohexyl 2-{[N-acetyl-S-(hydroxymethyl)-L-cysteinyl]amino}-2-deoxy-alpha-D-glucopyranoside <-> H+ + NADH + S-Formylmycothiol in the cytosol. S-(hydroxymethyl)mycothiol:NAD+ oxidoreductase (EC 1.1.1.306, 1.2.1.66), no gene assigned.

clavulanate biosynthesis
- L-Arginine + Glyceraldehyde3-phosphate -> Phosphate + H+ + L-N2-(2-Carboxyethyl)arginine in the cytosol. rxn03762 (EC 2.5.1.66), encoded by EABAIN_06315 or EABAIN_06475.

4-aminobenzoate biosynthesis II
- ADC -> H+ + Pyruvate + ABEE in the cytosol. 4-amino-4-deoxychorismate pyruvate-lyase (EC 4.1.3.38), encoded by EABAIN_07075.

two-component alkanesulfonate monooxygenase
- 2 H+ + NADPH + FMN -> NADP + FMNH2 in the cytosol. FMNH2:NADP+ oxidoreductase (EC 1.5.1.38), encoded by EABAIN_03060.

bacterial bioluminescence
- 2 H+ + NADPH + FMN -> NADP + FMNH2 in the cytosol. FMNH2:NADP+ oxidoreductase (EC 1.5.1.38), encoded by EABAIN_03060.

mycothiol oxidation
- NAD + 2 Mycothiol <-> H+ + NADH + Mycothione in the cytosol. mycothiol:NAD+ oxidoreductase (EC 1.8.1.15), encoded by EABAIN_00225.
- NADP + 2 Mycothiol <-> H+ + NADPH + Mycothione in the cytosol. mycothiol:NADP+ oxidoreductase (EC 1.8.1.15), encoded by EABAIN_00225.

L-ascorbate degradation I (bacterial, anaerobic)
- L-ribulose-5-phosphate <-> D-Xylulose5-phosphate in the cytosol. L-ribulose-5-phosphate 4-epimerase (EC 5.1.3.4), encoded by EABAIN_07745.